Reactions with no subsystem in an organism or community that the file does not name (part 2 of 3)
Subsystem of RBC3P_PC (z-haiman/RBC-GEM), a genome-scale metabolic model of an organism or community that the file does not name. It holds 688 reactions and 103 genes.

reaction | equation | compartment | EC | gene rule | PMID
enzyme_PYRt2_pc concentration | 1.34458 cplx_HETEROTETRAMER_SLC16A1_EMB → enzyme_PYRt2 | protein compartment | - | (SLC16A1 and BSG) or (SLC16A1 and EMB) or (SLC16A7 and BSG) or (SLC16A7 and EMB) or SLC16A1 or SLC16A7 | -
enzyme_PYRt2_rev_pc concentration | 1.34458 cplx_HETEROTETRAMER_SLC16A1_EMB → enzyme_PYRt2_rev | protein compartment | - | (SLC16A1 and BSG) or (SLC16A1 and EMB) or (SLC16A7 and BSG) or (SLC16A7 and EMB) or SLC16A1 or SLC16A7 | -
cplx_HETEROTETRAMER_SLC16A7_EMB_pc concentration | 2 protein_EMB + 2 protein_SLC16A7 → cplx_HETEROTETRAMER_SLC16A7_EMB | protein compartment | - | EMB and SLC16A7 | -
cplx_HETEROTETRAMER_SLC16A7_EMB_pc concentration | cplx_HETEROTETRAMER_SLC16A7_EMB → | protein compartment | - | EMB and SLC16A7 | -
enzyme_L_LACt2_pc concentration | 1.32523 cplx_HETEROTETRAMER_SLC16A7_EMB → enzyme_L_LACt2 | protein compartment | - | (SLC16A1 and BSG) or (SLC16A1 and EMB) or (SLC16A7 and BSG) or (SLC16A7 and EMB) or SLC16A1 or SLC16A7 | -
enzyme_L_LACt2_rev_pc concentration | 1.32523 cplx_HETEROTETRAMER_SLC16A7_EMB → enzyme_L_LACt2_rev | protein compartment | - | (SLC16A1 and BSG) or (SLC16A1 and EMB) or (SLC16A7 and BSG) or (SLC16A7 and EMB) or SLC16A1 or SLC16A7 | -
enzyme_PYRt2_pc concentration | 1.32523 cplx_HETEROTETRAMER_SLC16A7_EMB → enzyme_PYRt2 | protein compartment | - | (SLC16A1 and BSG) or (SLC16A1 and EMB) or (SLC16A7 and BSG) or (SLC16A7 and EMB) or SLC16A1 or SLC16A7 | -
enzyme_PYRt2_rev_pc concentration | 1.32523 cplx_HETEROTETRAMER_SLC16A7_EMB → enzyme_PYRt2_rev | protein compartment | - | (SLC16A1 and BSG) or (SLC16A1 and EMB) or (SLC16A7 and BSG) or (SLC16A7 and EMB) or SLC16A1 or SLC16A7 | -
cplx_HOMODIMER_ENO1_pc concentration | 2 protein_ENO1 → cplx_HOMODIMER_ENO1 | protein compartment | - | ENO1 | -
cplx_HOMODIMER_ENO1_pc concentration | cplx_HOMODIMER_ENO1 → | protein compartment | - | ENO1 | -
enzyme_ENO_pc concentration | 0.822525 cplx_HOMODIMER_ENO1 → enzyme_ENO | protein compartment | - | ENO1 or ENO2 or ENO3 or (ENO1 and ENO2) or (ENO1 and ENO3) or (ENO2 and ENO3) | -
enzyme_ENO_pc concentration | enzyme_ENO → | protein compartment | - | ENO1 or ENO2 or ENO3 or (ENO1 and ENO2) or (ENO1 and ENO3) or (ENO2 and ENO3) | -
enzyme_ENO_rev_pc concentration | 0.822525 cplx_HOMODIMER_ENO1 → enzyme_ENO_rev | protein compartment | - | ENO1 or ENO2 or ENO3 or (ENO1 and ENO2) or (ENO1 and ENO3) or (ENO2 and ENO3) | -
enzyme_ENO_rev_pc concentration | enzyme_ENO_rev → | protein compartment | - | ENO1 or ENO2 or ENO3 or (ENO1 and ENO2) or (ENO1 and ENO3) or (ENO2 and ENO3) | -
cplx_HETERODIMER_ENO_AG_pc concentration | protein_ENO1 + protein_ENO2 → cplx_HETERODIMER_ENO_AG | protein compartment | - | ENO1 and ENO2 | -
cplx_HETERODIMER_ENO_AG_pc concentration | cplx_HETERODIMER_ENO_AG → | protein compartment | - | ENO1 and ENO2 | -
enzyme_ENO_pc concentration | 0.823058 cplx_HETERODIMER_ENO_AG → enzyme_ENO | protein compartment | - | ENO1 or ENO2 or ENO3 or (ENO1 and ENO2) or (ENO1 and ENO3) or (ENO2 and ENO3) | -
enzyme_ENO_rev_pc concentration | 0.823058 cplx_HETERODIMER_ENO_AG → enzyme_ENO_rev | protein compartment | - | ENO1 or ENO2 or ENO3 or (ENO1 and ENO2) or (ENO1 and ENO3) or (ENO2 and ENO3) | -
cplx_HETERODIMER_ENO_AB_pc concentration | protein_ENO1 + protein_ENO3 → cplx_HETERODIMER_ENO_AB | protein compartment | - | ENO1 and ENO3 | -
cplx_HETERODIMER_ENO_AB_pc concentration | cplx_HETERODIMER_ENO_AB → | protein compartment | - | ENO1 and ENO3 | -
enzyme_ENO_pc concentration | 0.82134 cplx_HETERODIMER_ENO_AB → enzyme_ENO | protein compartment | - | ENO1 or ENO2 or ENO3 or (ENO1 and ENO2) or (ENO1 and ENO3) or (ENO2 and ENO3) | -
enzyme_ENO_rev_pc concentration | 0.82134 cplx_HETERODIMER_ENO_AB → enzyme_ENO_rev | protein compartment | - | ENO1 or ENO2 or ENO3 or (ENO1 and ENO2) or (ENO1 and ENO3) or (ENO2 and ENO3) | -
cplx_HOMODIMER_ENO2_pc concentration | 2 protein_ENO2 → cplx_HOMODIMER_ENO2 | protein compartment | - | ENO2 | -
cplx_HOMODIMER_ENO2_pc concentration | cplx_HOMODIMER_ENO2 → | protein compartment | - | ENO2 | -
enzyme_ENO_pc concentration | 0.82359 cplx_HOMODIMER_ENO2 → enzyme_ENO | protein compartment | - | ENO1 or ENO2 or ENO3 or (ENO1 and ENO2) or (ENO1 and ENO3) or (ENO2 and ENO3) | -
enzyme_ENO_rev_pc concentration | 0.82359 cplx_HOMODIMER_ENO2 → enzyme_ENO_rev | protein compartment | - | ENO1 or ENO2 or ENO3 or (ENO1 and ENO2) or (ENO1 and ENO3) or (ENO2 and ENO3) | -
cplx_HETERODIMER_ENO_BG_pc concentration | protein_ENO2 + protein_ENO3 → cplx_HETERODIMER_ENO_BG | protein compartment | - | ENO2 and ENO3 | -
cplx_HETERODIMER_ENO_BG_pc concentration | cplx_HETERODIMER_ENO_BG → | protein compartment | - | ENO2 and ENO3 | -
enzyme_ENO_pc concentration | 0.821873 cplx_HETERODIMER_ENO_BG → enzyme_ENO | protein compartment | - | ENO1 or ENO2 or ENO3 or (ENO1 and ENO2) or (ENO1 and ENO3) or (ENO2 and ENO3) | -
enzyme_ENO_rev_pc concentration | 0.821873 cplx_HETERODIMER_ENO_BG → enzyme_ENO_rev | protein compartment | - | ENO1 or ENO2 or ENO3 or (ENO1 and ENO2) or (ENO1 and ENO3) or (ENO2 and ENO3) | -
cplx_HOMODIMER_ENO3_pc concentration | 2 protein_ENO3 → cplx_HOMODIMER_ENO3 | protein compartment | - | ENO3 | -
cplx_HOMODIMER_ENO3_pc concentration | cplx_HOMODIMER_ENO3 → | protein compartment | - | ENO3 | -
enzyme_ENO_pc concentration | 0.820156 cplx_HOMODIMER_ENO3 → enzyme_ENO | protein compartment | - | ENO1 or ENO2 or ENO3 or (ENO1 and ENO2) or (ENO1 and ENO3) or (ENO2 and ENO3) | -
enzyme_ENO_rev_pc concentration | 0.820156 cplx_HOMODIMER_ENO3 → enzyme_ENO_rev | protein compartment | - | ENO1 or ENO2 or ENO3 or (ENO1 and ENO2) or (ENO1 and ENO3) or (ENO2 and ENO3) | -
cplx_HOMOTETRAMER_G6PD_pc concentration | 4 protein_G6PD → cplx_HOMOTETRAMER_G6PD | protein compartment | - | G6PD | -
cplx_HOMOTETRAMER_G6PD_pc concentration | cplx_HOMOTETRAMER_G6PD → | protein compartment | - | G6PD | -
enzyme_G6PDH2_pc concentration | 1.64138 cplx_HOMOTETRAMER_G6PD → enzyme_G6PDH2 | protein compartment | - | G6PD | -
enzyme_G6PDH2_pc concentration | enzyme_G6PDH2 → | protein compartment | - | G6PD | -
cplx_HOMOTETRAMER_GAPDH_pc concentration | 4 protein_GAPDH → cplx_HOMOTETRAMER_GAPDH | protein compartment | - | GAPDH | -
cplx_HOMOTETRAMER_GAPDH_pc concentration | cplx_HOMOTETRAMER_GAPDH → | protein compartment | - | GAPDH | -
enzyme_GAPD_pc concentration | 1.13088 cplx_HOMOTETRAMER_GAPDH → enzyme_GAPD | protein compartment | - | GAPDH or GAPDHS | -
enzyme_GAPD_pc concentration | enzyme_GAPD → | protein compartment | - | GAPDH or GAPDHS | -
enzyme_GAPD_rev_pc concentration | 1.13088 cplx_HOMOTETRAMER_GAPDH → enzyme_GAPD_rev | protein compartment | - | GAPDH or GAPDHS | -
enzyme_GAPD_rev_pc concentration | enzyme_GAPD_rev → | protein compartment | - | GAPDH or GAPDHS | -
cplx_HOMOTETRAMER_GAPDHS_pc concentration | 4 protein_GAPDHS → cplx_HOMOTETRAMER_GAPDHS | protein compartment | - | GAPDHS | -
cplx_HOMOTETRAMER_GAPDHS_pc concentration | cplx_HOMOTETRAMER_GAPDHS → | protein compartment | - | GAPDHS | -
enzyme_GAPD_pc concentration | 1.32428 cplx_HOMOTETRAMER_GAPDHS → enzyme_GAPD | protein compartment | - | GAPDH or GAPDHS | -
enzyme_GAPD_rev_pc concentration | 1.32428 cplx_HOMOTETRAMER_GAPDHS → enzyme_GAPD_rev | protein compartment | - | GAPDH or GAPDHS | -
cplx_HOMODIMER_GPI_pc concentration | 2 protein_GPI → cplx_HOMODIMER_GPI | protein compartment | - | GPI | -
cplx_HOMODIMER_GPI_pc concentration | cplx_HOMODIMER_GPI → | protein compartment | - | GPI | -
enzyme_PGI_pc concentration | 1.02373 cplx_HOMODIMER_GPI → enzyme_PGI | protein compartment | - | GPI | -
enzyme_PGI_pc concentration | enzyme_PGI → | protein compartment | - | GPI | -
enzyme_PGI_rev_pc concentration | 1.02373 cplx_HOMODIMER_GPI → enzyme_PGI_rev | protein compartment | - | GPI | -
enzyme_PGI_rev_pc concentration | enzyme_PGI_rev → | protein compartment | - | GPI | -
cplx_HOMOTETRAMER_GPX1_pc concentration | 4 protein_GPX1 → cplx_HOMOTETRAMER_GPX1 | protein compartment | - | GPX1 | -
cplx_HOMOTETRAMER_GPX1_pc concentration | cplx_HOMOTETRAMER_GPX1 → | protein compartment | - | GPX1 | -
enzyme_GTHP_pc concentration | 0.781793 cplx_HOMOTETRAMER_GPX1 → enzyme_GTHP | protein compartment | - | GPX1 or GPX4 | -
enzyme_GTHP_pc concentration | enzyme_GTHP → | protein compartment | - | GPX1 or GPX4 | -
cplx_MONOMER_GPX4_pc concentration | protein_GPX4 → cplx_MONOMER_GPX4 | protein compartment | - | GPX4 | -
cplx_MONOMER_GPX4_pc concentration | cplx_MONOMER_GPX4 → | protein compartment | - | GPX4 | -
enzyme_GTHP_pc concentration | 0.251962 cplx_MONOMER_GPX4 → enzyme_GTHP | protein compartment | - | GPX1 or GPX4 | -
cplx_HOMOTETRAMER_GRIA1_pc concentration | 4 protein_GRIA1 → cplx_HOMOTETRAMER_GRIA1 | protein compartment | - | GRIA1 | -
cplx_HOMOTETRAMER_GRIA1_pc concentration | cplx_HOMOTETRAMER_GRIA1 → | protein compartment | - | GRIA1 | -
enzyme_Kt1_pc concentration | 2.45785 cplx_HOMOTETRAMER_GRIA1 → enzyme_Kt1 | protein compartment | - | KCNN4 or KCNAB2 or KCNK5 or PIEZO1 or P2RX1 or P2RX2 or P2RX7 or PANX1 or GRIA1 or TMEM109 or SLC22A4 or VDAC1 | -
enzyme_Kt1_pc concentration | enzyme_Kt1 → | protein compartment | - | KCNN4 or KCNAB2 or KCNK5 or PIEZO1 or P2RX1 or P2RX2 or P2RX7 or PANX1 or GRIA1 or TMEM109 or SLC22A4 or VDAC1 | -
enzyme_NAt_pc concentration | 2.45785 cplx_HOMOTETRAMER_GRIA1 → enzyme_NAt | protein compartment | - | SCN9A or SCN4A or PIEZO1 or P2RX1 or P2RX2 or P2RX7 or PANX1 or GRIA1 or VDAC1 | -
enzyme_NAt_pc concentration | enzyme_NAt → | protein compartment | - | SCN9A or SCN4A or PIEZO1 or P2RX1 or P2RX2 or P2RX7 or PANX1 or GRIA1 or VDAC1 | -
enzyme_CA2t_pc concentration | 2.45785 cplx_HOMOTETRAMER_GRIA1 → enzyme_CA2t | protein compartment | - | CACNA1A or GRIA1 or TRPC6 or TRPV2 or PIEZO1 or P2RX1 or P2RX2 or P2RX7 or PANX1 or TMEM109 or VDAC1 | -
cplx_HOMODIMER_GSR_pc concentration | 2 protein_GSR → cplx_HOMODIMER_GSR | protein compartment | - | GSR | -
cplx_HOMODIMER_GSR_pc concentration | cplx_HOMODIMER_GSR → | protein compartment | - | GSR | -
enzyme_GTHOy_pc concentration | 0.88112 cplx_HOMODIMER_GSR → enzyme_GTHOy | protein compartment | - | GSR | -
enzyme_GTHOy_pc concentration | enzyme_GTHOy → | protein compartment | - | GSR | -
cplx_MONOMER_HBA_pc concentration | protein_HBA → cplx_MONOMER_HBA | protein compartment | - | HBA1;HBA2 [HBA] | -
cplx_MONOMER_HBA_pc concentration | cplx_MONOMER_HBA → | protein compartment | - | HBA1;HBA2 [HBA] | -
enzyme_HB23DPGB_pc concentration | 0.209793 cplx_MONOMER_HBA → enzyme_HB23DPGB | protein compartment | - | HBA1;HBA2 [HBA] or HBB or HBD or HBE1 or HBG1 or HBG2 or HBM or HBQ1 or HBZ | -
enzyme_HB23DPGB_pc concentration | enzyme_HB23DPGB → | protein compartment | - | HBA1;HBA2 [HBA] or HBB or HBD or HBE1 or HBG1 or HBG2 or HBM or HBQ1 or HBZ | -
enzyme_HB23DPGB_rev_pc concentration | 0.209793 cplx_MONOMER_HBA → enzyme_HB23DPGB_rev | protein compartment | - | HBA1;HBA2 [HBA] or HBB or HBD or HBE1 or HBG1 or HBG2 or HBM or HBQ1 or HBZ | -
enzyme_HB23DPGB_rev_pc concentration | enzyme_HB23DPGB_rev → | protein compartment | - | HBA1;HBA2 [HBA] or HBB or HBD or HBE1 or HBG1 or HBG2 or HBM or HBQ1 or HBZ | -
enzyme_HBO2B1_pc concentration | 0.209793 cplx_MONOMER_HBA → enzyme_HBO2B1 | protein compartment | - | HBA1;HBA2 [HBA] or HBB or HBD or HBE1 or HBG1 or HBG2 or HBM or HBQ1 or HBZ | -
enzyme_HBO2B1_pc concentration | enzyme_HBO2B1 → | protein compartment | - | HBA1;HBA2 [HBA] or HBB or HBD or HBE1 or HBG1 or HBG2 or HBM or HBQ1 or HBZ | -
enzyme_HBO2B1_rev_pc concentration | 0.209793 cplx_MONOMER_HBA → enzyme_HBO2B1_rev | protein compartment | - | HBA1;HBA2 [HBA] or HBB or HBD or HBE1 or HBG1 or HBG2 or HBM or HBQ1 or HBZ | -
enzyme_HBO2B1_rev_pc concentration | enzyme_HBO2B1_rev → | protein compartment | - | HBA1;HBA2 [HBA] or HBB or HBD or HBE1 or HBG1 or HBG2 or HBM or HBQ1 or HBZ | -
enzyme_HBO2B2_pc concentration | 0.209793 cplx_MONOMER_HBA → enzyme_HBO2B2 | protein compartment | - | HBA1;HBA2 [HBA] or HBB or HBD or HBE1 or HBG1 or HBG2 or HBM or HBQ1 or HBZ | -
enzyme_HBO2B2_pc concentration | enzyme_HBO2B2 → | protein compartment | - | HBA1;HBA2 [HBA] or HBB or HBD or HBE1 or HBG1 or HBG2 or HBM or HBQ1 or HBZ | -
enzyme_HBO2B2_rev_pc concentration | 0.209793 cplx_MONOMER_HBA → enzyme_HBO2B2_rev | protein compartment | - | HBA1;HBA2 [HBA] or HBB or HBD or HBE1 or HBG1 or HBG2 or HBM or HBQ1 or HBZ | -
enzyme_HBO2B2_rev_pc concentration | enzyme_HBO2B2_rev → | protein compartment | - | HBA1;HBA2 [HBA] or HBB or HBD or HBE1 or HBG1 or HBG2 or HBM or HBQ1 or HBZ | -
enzyme_OXYHBAOX_pc concentration | 0.209793 cplx_MONOMER_HBA → enzyme_OXYHBAOX | protein compartment | - | HBA1;HBA2 [HBA] or HBB or HBD or HBE1 or HBG1 or HBG2 or HBM or HBQ1 or HBZ | -
enzyme_OXYHBAOX_pc concentration | enzyme_OXYHBAOX → | protein compartment | - | HBA1;HBA2 [HBA] or HBB or HBD or HBE1 or HBG1 or HBG2 or HBM or HBQ1 or HBZ | -
cplx_MONOMER_HBB_pc concentration | protein_HBB → cplx_MONOMER_HBB | protein compartment | - | HBB | -
cplx_MONOMER_HBB_pc concentration | cplx_MONOMER_HBB → | protein compartment | - | HBB | -
enzyme_HB23DPGB_pc concentration | 0.217356 cplx_MONOMER_HBB → enzyme_HB23DPGB | protein compartment | - | HBA1;HBA2 [HBA] or HBB or HBD or HBE1 or HBG1 or HBG2 or HBM or HBQ1 or HBZ | -
enzyme_HB23DPGB_rev_pc concentration | 0.217356 cplx_MONOMER_HBB → enzyme_HB23DPGB_rev | protein compartment | - | HBA1;HBA2 [HBA] or HBB or HBD or HBE1 or HBG1 or HBG2 or HBM or HBQ1 or HBZ | -
enzyme_HBO2B1_pc concentration | 0.217356 cplx_MONOMER_HBB → enzyme_HBO2B1 | protein compartment | - | HBA1;HBA2 [HBA] or HBB or HBD or HBE1 or HBG1 or HBG2 or HBM or HBQ1 or HBZ | -
enzyme_HBO2B1_rev_pc concentration | 0.217356 cplx_MONOMER_HBB → enzyme_HBO2B1_rev | protein compartment | - | HBA1;HBA2 [HBA] or HBB or HBD or HBE1 or HBG1 or HBG2 or HBM or HBQ1 or HBZ | -
enzyme_HBO2B2_pc concentration | 0.217356 cplx_MONOMER_HBB → enzyme_HBO2B2 | protein compartment | - | HBA1;HBA2 [HBA] or HBB or HBD or HBE1 or HBG1 or HBG2 or HBM or HBQ1 or HBZ | -
enzyme_HBO2B2_rev_pc concentration | 0.217356 cplx_MONOMER_HBB → enzyme_HBO2B2_rev | protein compartment | - | HBA1;HBA2 [HBA] or HBB or HBD or HBE1 or HBG1 or HBG2 or HBM or HBQ1 or HBZ | -
enzyme_OXYHBAOX_pc concentration | 0.217356 cplx_MONOMER_HBB → enzyme_OXYHBAOX | protein compartment | - | HBA1;HBA2 [HBA] or HBB or HBD or HBE1 or HBG1 or HBG2 or HBM or HBQ1 or HBZ | -
cplx_MONOMER_HBD_pc concentration | protein_HBD → cplx_MONOMER_HBD | protein compartment | - | HBD | -
cplx_MONOMER_HBD_pc concentration | cplx_MONOMER_HBD → | protein compartment | - | HBD | -
enzyme_HB23DPGB_pc concentration | 0.217958 cplx_MONOMER_HBD → enzyme_HB23DPGB | protein compartment | - | HBA1;HBA2 [HBA] or HBB or HBD or HBE1 or HBG1 or HBG2 or HBM or HBQ1 or HBZ | -
enzyme_HB23DPGB_rev_pc concentration | 0.217958 cplx_MONOMER_HBD → enzyme_HB23DPGB_rev | protein compartment | - | HBA1;HBA2 [HBA] or HBB or HBD or HBE1 or HBG1 or HBG2 or HBM or HBQ1 or HBZ | -
enzyme_HBO2B1_pc concentration | 0.217958 cplx_MONOMER_HBD → enzyme_HBO2B1 | protein compartment | - | HBA1;HBA2 [HBA] or HBB or HBD or HBE1 or HBG1 or HBG2 or HBM or HBQ1 or HBZ | -
enzyme_HBO2B1_rev_pc concentration | 0.217958 cplx_MONOMER_HBD → enzyme_HBO2B1_rev | protein compartment | - | HBA1;HBA2 [HBA] or HBB or HBD or HBE1 or HBG1 or HBG2 or HBM or HBQ1 or HBZ | -
enzyme_HBO2B2_pc concentration | 0.217958 cplx_MONOMER_HBD → enzyme_HBO2B2 | protein compartment | - | HBA1;HBA2 [HBA] or HBB or HBD or HBE1 or HBG1 or HBG2 or HBM or HBQ1 or HBZ | -
enzyme_HBO2B2_rev_pc concentration | 0.217958 cplx_MONOMER_HBD → enzyme_HBO2B2_rev | protein compartment | - | HBA1;HBA2 [HBA] or HBB or HBD or HBE1 or HBG1 or HBG2 or HBM or HBQ1 or HBZ | -
enzyme_OXYHBAOX_pc concentration | 0.217958 cplx_MONOMER_HBD → enzyme_OXYHBAOX | protein compartment | - | HBA1;HBA2 [HBA] or HBB or HBD or HBE1 or HBG1 or HBG2 or HBM or HBQ1 or HBZ | -
cplx_MONOMER_HBE1_pc concentration | protein_HBE1 → cplx_MONOMER_HBE1 | protein compartment | - | HBE1 | -
cplx_MONOMER_HBE1_pc concentration | cplx_MONOMER_HBE1 → | protein compartment | - | HBE1 | -
enzyme_HB23DPGB_pc concentration | 0.219466 cplx_MONOMER_HBE1 → enzyme_HB23DPGB | protein compartment | - | HBA1;HBA2 [HBA] or HBB or HBD or HBE1 or HBG1 or HBG2 or HBM or HBQ1 or HBZ | -
enzyme_HB23DPGB_rev_pc concentration | 0.219466 cplx_MONOMER_HBE1 → enzyme_HB23DPGB_rev | protein compartment | - | HBA1;HBA2 [HBA] or HBB or HBD or HBE1 or HBG1 or HBG2 or HBM or HBQ1 or HBZ | -
enzyme_HBO2B1_pc concentration | 0.219466 cplx_MONOMER_HBE1 → enzyme_HBO2B1 | protein compartment | - | HBA1;HBA2 [HBA] or HBB or HBD or HBE1 or HBG1 or HBG2 or HBM or HBQ1 or HBZ | -
enzyme_HBO2B1_rev_pc concentration | 0.219466 cplx_MONOMER_HBE1 → enzyme_HBO2B1_rev | protein compartment | - | HBA1;HBA2 [HBA] or HBB or HBD or HBE1 or HBG1 or HBG2 or HBM or HBQ1 or HBZ | -
enzyme_HBO2B2_pc concentration | 0.219466 cplx_MONOMER_HBE1 → enzyme_HBO2B2 | protein compartment | - | HBA1;HBA2 [HBA] or HBB or HBD or HBE1 or HBG1 or HBG2 or HBM or HBQ1 or HBZ | -
enzyme_HBO2B2_rev_pc concentration | 0.219466 cplx_MONOMER_HBE1 → enzyme_HBO2B2_rev | protein compartment | - | HBA1;HBA2 [HBA] or HBB or HBD or HBE1 or HBG1 or HBG2 or HBM or HBQ1 or HBZ | -
enzyme_OXYHBAOX_pc concentration | 0.219466 cplx_MONOMER_HBE1 → enzyme_OXYHBAOX | protein compartment | - | HBA1;HBA2 [HBA] or HBB or HBD or HBE1 or HBG1 or HBG2 or HBM or HBQ1 or HBZ | -
cplx_MONOMER_HBG1_pc concentration | protein_HBG1 → cplx_MONOMER_HBG1 | protein compartment | - | HBG1 | -
cplx_MONOMER_HBG1_pc concentration | cplx_MONOMER_HBG1 → | protein compartment | - | HBG1 | -
enzyme_HB23DPGB_pc concentration | 0.218679 cplx_MONOMER_HBG1 → enzyme_HB23DPGB | protein compartment | - | HBA1;HBA2 [HBA] or HBB or HBD or HBE1 or HBG1 or HBG2 or HBM or HBQ1 or HBZ | -
enzyme_HB23DPGB_rev_pc concentration | 0.218679 cplx_MONOMER_HBG1 → enzyme_HB23DPGB_rev | protein compartment | - | HBA1;HBA2 [HBA] or HBB or HBD or HBE1 or HBG1 or HBG2 or HBM or HBQ1 or HBZ | -
enzyme_HBO2B1_pc concentration | 0.218679 cplx_MONOMER_HBG1 → enzyme_HBO2B1 | protein compartment | - | HBA1;HBA2 [HBA] or HBB or HBD or HBE1 or HBG1 or HBG2 or HBM or HBQ1 or HBZ | -
enzyme_HBO2B1_rev_pc concentration | 0.218679 cplx_MONOMER_HBG1 → enzyme_HBO2B1_rev | protein compartment | - | HBA1;HBA2 [HBA] or HBB or HBD or HBE1 or HBG1 or HBG2 or HBM or HBQ1 or HBZ | -
enzyme_HBO2B2_pc concentration | 0.218679 cplx_MONOMER_HBG1 → enzyme_HBO2B2 | protein compartment | - | HBA1;HBA2 [HBA] or HBB or HBD or HBE1 or HBG1 or HBG2 or HBM or HBQ1 or HBZ | -
enzyme_HBO2B2_rev_pc concentration | 0.218679 cplx_MONOMER_HBG1 → enzyme_HBO2B2_rev | protein compartment | - | HBA1;HBA2 [HBA] or HBB or HBD or HBE1 or HBG1 or HBG2 or HBM or HBQ1 or HBZ | -
enzyme_OXYHBAOX_pc concentration | 0.218679 cplx_MONOMER_HBG1 → enzyme_OXYHBAOX | protein compartment | - | HBA1;HBA2 [HBA] or HBB or HBD or HBE1 or HBG1 or HBG2 or HBM or HBQ1 or HBZ | -
cplx_MONOMER_HBG2_pc concentration | protein_HBG2 → cplx_MONOMER_HBG2 | protein compartment | - | HBG2 | -
cplx_MONOMER_HBG2_pc concentration | cplx_MONOMER_HBG2 → | protein compartment | - | HBG2 | -
enzyme_HB23DPGB_pc concentration | 0.218659 cplx_MONOMER_HBG2 → enzyme_HB23DPGB | protein compartment | - | HBA1;HBA2 [HBA] or HBB or HBD or HBE1 or HBG1 or HBG2 or HBM or HBQ1 or HBZ | -
enzyme_HB23DPGB_rev_pc concentration | 0.218659 cplx_MONOMER_HBG2 → enzyme_HB23DPGB_rev | protein compartment | - | HBA1;HBA2 [HBA] or HBB or HBD or HBE1 or HBG1 or HBG2 or HBM or HBQ1 or HBZ | -
enzyme_HBO2B1_pc concentration | 0.218659 cplx_MONOMER_HBG2 → enzyme_HBO2B1 | protein compartment | - | HBA1;HBA2 [HBA] or HBB or HBD or HBE1 or HBG1 or HBG2 or HBM or HBQ1 or HBZ | -
enzyme_HBO2B1_rev_pc concentration | 0.218659 cplx_MONOMER_HBG2 → enzyme_HBO2B1_rev | protein compartment | - | HBA1;HBA2 [HBA] or HBB or HBD or HBE1 or HBG1 or HBG2 or HBM or HBQ1 or HBZ | -
enzyme_HBO2B2_pc concentration | 0.218659 cplx_MONOMER_HBG2 → enzyme_HBO2B2 | protein compartment | - | HBA1;HBA2 [HBA] or HBB or HBD or HBE1 or HBG1 or HBG2 or HBM or HBQ1 or HBZ | -
enzyme_HBO2B2_rev_pc concentration | 0.218659 cplx_MONOMER_HBG2 → enzyme_HBO2B2_rev | protein compartment | - | HBA1;HBA2 [HBA] or HBB or HBD or HBE1 or HBG1 or HBG2 or HBM or HBQ1 or HBZ | -
enzyme_OXYHBAOX_pc concentration | 0.218659 cplx_MONOMER_HBG2 → enzyme_OXYHBAOX | protein compartment | - | HBA1;HBA2 [HBA] or HBB or HBD or HBE1 or HBG1 or HBG2 or HBM or HBQ1 or HBZ | -
cplx_MONOMER_HBM_pc concentration | protein_HBM → cplx_MONOMER_HBM | protein compartment | - | HBM | -
cplx_MONOMER_HBM_pc concentration | cplx_MONOMER_HBM → | protein compartment | - | HBM | -
enzyme_HB23DPGB_pc concentration | 0.213448 cplx_MONOMER_HBM → enzyme_HB23DPGB | protein compartment | - | HBA1;HBA2 [HBA] or HBB or HBD or HBE1 or HBG1 or HBG2 or HBM or HBQ1 or HBZ | -
enzyme_HB23DPGB_rev_pc concentration | 0.213448 cplx_MONOMER_HBM → enzyme_HB23DPGB_rev | protein compartment | - | HBA1;HBA2 [HBA] or HBB or HBD or HBE1 or HBG1 or HBG2 or HBM or HBQ1 or HBZ | -
enzyme_HBO2B1_pc concentration | 0.213448 cplx_MONOMER_HBM → enzyme_HBO2B1 | protein compartment | - | HBA1;HBA2 [HBA] or HBB or HBD or HBE1 or HBG1 or HBG2 or HBM or HBQ1 or HBZ | -
enzyme_HBO2B1_rev_pc concentration | 0.213448 cplx_MONOMER_HBM → enzyme_HBO2B1_rev | protein compartment | - | HBA1;HBA2 [HBA] or HBB or HBD or HBE1 or HBG1 or HBG2 or HBM or HBQ1 or HBZ | -
enzyme_HBO2B2_pc concentration | 0.213448 cplx_MONOMER_HBM → enzyme_HBO2B2 | protein compartment | - | HBA1;HBA2 [HBA] or HBB or HBD or HBE1 or HBG1 or HBG2 or HBM or HBQ1 or HBZ | -
enzyme_HBO2B2_rev_pc concentration | 0.213448 cplx_MONOMER_HBM → enzyme_HBO2B2_rev | protein compartment | - | HBA1;HBA2 [HBA] or HBB or HBD or HBE1 or HBG1 or HBG2 or HBM or HBQ1 or HBZ | -
enzyme_OXYHBAOX_pc concentration | 0.213448 cplx_MONOMER_HBM → enzyme_OXYHBAOX | protein compartment | - | HBA1;HBA2 [HBA] or HBB or HBD or HBE1 or HBG1 or HBG2 or HBM or HBQ1 or HBZ | -
cplx_MONOMER_HBQ1_pc concentration | protein_HBQ1 → cplx_MONOMER_HBQ1 | protein compartment | - | HBQ1 | -
cplx_MONOMER_HBQ1_pc concentration | cplx_MONOMER_HBQ1 → | protein compartment | - | HBQ1 | -
enzyme_HB23DPGB_pc concentration | 0.212347 cplx_MONOMER_HBQ1 → enzyme_HB23DPGB | protein compartment | - | HBA1;HBA2 [HBA] or HBB or HBD or HBE1 or HBG1 or HBG2 or HBM or HBQ1 or HBZ | -
enzyme_HB23DPGB_rev_pc concentration | 0.212347 cplx_MONOMER_HBQ1 → enzyme_HB23DPGB_rev | protein compartment | - | HBA1;HBA2 [HBA] or HBB or HBD or HBE1 or HBG1 or HBG2 or HBM or HBQ1 or HBZ | -
enzyme_HBO2B1_pc concentration | 0.212347 cplx_MONOMER_HBQ1 → enzyme_HBO2B1 | protein compartment | - | HBA1;HBA2 [HBA] or HBB or HBD or HBE1 or HBG1 or HBG2 or HBM or HBQ1 or HBZ | -
enzyme_HBO2B1_rev_pc concentration | 0.212347 cplx_MONOMER_HBQ1 → enzyme_HBO2B1_rev | protein compartment | - | HBA1;HBA2 [HBA] or HBB or HBD or HBE1 or HBG1 or HBG2 or HBM or HBQ1 or HBZ | -
enzyme_HBO2B2_pc concentration | 0.212347 cplx_MONOMER_HBQ1 → enzyme_HBO2B2 | protein compartment | - | HBA1;HBA2 [HBA] or HBB or HBD or HBE1 or HBG1 or HBG2 or HBM or HBQ1 or HBZ | -
enzyme_HBO2B2_rev_pc concentration | 0.212347 cplx_MONOMER_HBQ1 → enzyme_HBO2B2_rev | protein compartment | - | HBA1;HBA2 [HBA] or HBB or HBD or HBE1 or HBG1 or HBG2 or HBM or HBQ1 or HBZ | -
enzyme_OXYHBAOX_pc concentration | 0.212347 cplx_MONOMER_HBQ1 → enzyme_OXYHBAOX | protein compartment | - | HBA1;HBA2 [HBA] or HBB or HBD or HBE1 or HBG1 or HBG2 or HBM or HBQ1 or HBZ | -
cplx_MONOMER_HBZ_pc concentration | protein_HBZ → cplx_MONOMER_HBZ | protein compartment | - | HBZ | -
cplx_MONOMER_HBZ_pc concentration | cplx_MONOMER_HBZ → | protein compartment | - | HBZ | -
enzyme_HB23DPGB_pc concentration | 0.213683 cplx_MONOMER_HBZ → enzyme_HB23DPGB | protein compartment | - | HBA1;HBA2 [HBA] or HBB or HBD or HBE1 or HBG1 or HBG2 or HBM or HBQ1 or HBZ | -
enzyme_HB23DPGB_rev_pc concentration | 0.213683 cplx_MONOMER_HBZ → enzyme_HB23DPGB_rev | protein compartment | - | HBA1;HBA2 [HBA] or HBB or HBD or HBE1 or HBG1 or HBG2 or HBM or HBQ1 or HBZ | -
enzyme_HBO2B1_pc concentration | 0.213683 cplx_MONOMER_HBZ → enzyme_HBO2B1 | protein compartment | - | HBA1;HBA2 [HBA] or HBB or HBD or HBE1 or HBG1 or HBG2 or HBM or HBQ1 or HBZ | -
enzyme_HBO2B1_rev_pc concentration | 0.213683 cplx_MONOMER_HBZ → enzyme_HBO2B1_rev | protein compartment | - | HBA1;HBA2 [HBA] or HBB or HBD or HBE1 or HBG1 or HBG2 or HBM or HBQ1 or HBZ | -
enzyme_HBO2B2_pc concentration | 0.213683 cplx_MONOMER_HBZ → enzyme_HBO2B2 | protein compartment | - | HBA1;HBA2 [HBA] or HBB or HBD or HBE1 or HBG1 or HBG2 or HBM or HBQ1 or HBZ | -
enzyme_HBO2B2_rev_pc concentration | 0.213683 cplx_MONOMER_HBZ → enzyme_HBO2B2_rev | protein compartment | - | HBA1;HBA2 [HBA] or HBB or HBD or HBE1 or HBG1 or HBG2 or HBM or HBQ1 or HBZ | -
enzyme_OXYHBAOX_pc concentration | 0.213683 cplx_MONOMER_HBZ → enzyme_OXYHBAOX | protein compartment | - | HBA1;HBA2 [HBA] or HBB or HBD or HBE1 or HBG1 or HBG2 or HBM or HBQ1 or HBZ | -
cplx_MONOMER_HK1_pc concentration | protein_HK1 → cplx_MONOMER_HK1 | protein compartment | - | HK1 | -
cplx_MONOMER_HK1_pc concentration | cplx_MONOMER_HK1 → | protein compartment | - | HK1 | -
enzyme_HEX1_pc concentration | 0.873364 cplx_MONOMER_HK1 → enzyme_HEX1 | protein compartment | - | HK3 or HK1 | -
enzyme_HEX1_pc concentration | enzyme_HEX1 → | protein compartment | - | HK3 or HK1 | -
cplx_MONOMER_HK3_pc concentration | protein_HK3 → cplx_MONOMER_HK3 | protein compartment | - | HK3 | -
cplx_MONOMER_HK3_pc concentration | cplx_MONOMER_HK3 → | protein compartment | - | HK3 | -
enzyme_HEX1_pc concentration | 0.852815 cplx_MONOMER_HK3 → enzyme_HEX1 | protein compartment | - | HK3 or HK1 | -
cplx_HOMOTETRAMER_HPRT1_pc concentration | 4 protein_HPRT1 → cplx_HOMOTETRAMER_HPRT1 | protein compartment | - | HPRT1 | -
cplx_HOMOTETRAMER_HPRT1_pc concentration | cplx_HOMOTETRAMER_HPRT1 → | protein compartment | - | HPRT1 | -
enzyme_HXPRT_pc concentration | 0.848362 cplx_HOMOTETRAMER_HPRT1 → enzyme_HXPRT | protein compartment | - | HPRT1 | -
enzyme_HXPRT_pc concentration | enzyme_HXPRT → | protein compartment | - | HPRT1 | -
cplx_HOMOTETRAMER_KCNAB2_pc concentration | 4 protein_KCNAB2 → cplx_HOMOTETRAMER_KCNAB2 | protein compartment | - | KCNAB2 | -
cplx_HOMOTETRAMER_KCNAB2_pc concentration | cplx_HOMOTETRAMER_KCNAB2 → | protein compartment | - | KCNAB2 | -
enzyme_Kt1_pc concentration | 1.24547 cplx_HOMOTETRAMER_KCNAB2 → enzyme_Kt1 | protein compartment | - | KCNN4 or KCNAB2 or KCNK5 or PIEZO1 or P2RX1 or P2RX2 or P2RX7 or PANX1 or GRIA1 or TMEM109 or SLC22A4 or VDAC1 | -
cplx_HOMODIMER_KCNK5_pc concentration | 2 protein_KCNK5 → cplx_HOMODIMER_KCNK5 | protein compartment | - | KCNK5 | -
cplx_HOMODIMER_KCNK5_pc concentration | cplx_HOMODIMER_KCNK5 → | protein compartment | - | KCNK5 | -
enzyme_Kt1_pc concentration | 0.924548 cplx_HOMODIMER_KCNK5 → enzyme_Kt1 | protein compartment | - | KCNN4 or KCNAB2 or KCNK5 or PIEZO1 or P2RX1 or P2RX2 or P2RX7 or PANX1 or GRIA1 or TMEM109 or SLC22A4 or VDAC1 | -
cplx_HOMOTETRAMER_KCNN4_pc concentration | 4 protein_KCNN4 → cplx_HOMOTETRAMER_KCNN4 | protein compartment | - | KCNN4 | -
cplx_HOMOTETRAMER_KCNN4_pc concentration | cplx_HOMOTETRAMER_KCNN4 → | protein compartment | - | KCNN4 | -
enzyme_Kt1_pc concentration | 1.39535 cplx_HOMOTETRAMER_KCNN4 → enzyme_Kt1 | protein compartment | - | KCNN4 or KCNAB2 or KCNK5 or PIEZO1 or P2RX1 or P2RX2 or P2RX7 or PANX1 or GRIA1 or TMEM109 or SLC22A4 or VDAC1 | -
cplx_HOMOTETRAMER_LDHA_pc concentration | 4 protein_LDHA → cplx_HOMOTETRAMER_LDHA | protein compartment | - | LDHA | -
cplx_HOMOTETRAMER_LDHA_pc concentration | cplx_HOMOTETRAMER_LDHA → | protein compartment | - | LDHA | -
enzyme_LDH_L_pc concentration | 1.14579 cplx_HOMOTETRAMER_LDHA → enzyme_LDH_L | protein compartment | - | LDHB or (LDHA and LDHB) or LDHA | -
enzyme_LDH_L_pc concentration | enzyme_LDH_L → | protein compartment | - | LDHB or (LDHA and LDHB) or LDHA | -
enzyme_LDH_L_rev_pc concentration | 1.14579 cplx_HOMOTETRAMER_LDHA → enzyme_LDH_L_rev | protein compartment | - | LDHB or (LDHA and LDHB) or LDHA | -
enzyme_LDH_L_rev_pc concentration | enzyme_LDH_L_rev → | protein compartment | - | LDHB or (LDHA and LDHB) or LDHA | -
cplx_HETEROTETRAMER_LDHA_LDHB_A1B3_pc concentration | protein_LDHA + 3 protein_LDHB → cplx_HETEROTETRAMER_LDHA_LDHB_A1B3 | protein compartment | - | LDHA and LDHB | -
cplx_HETEROTETRAMER_LDHA_LDHB_A1B3_pc concentration | cplx_HETEROTETRAMER_LDHA_LDHB_A1B3 → | protein compartment | - | LDHA and LDHB | -
enzyme_LDH_L_pc concentration | 1.14475 cplx_HETEROTETRAMER_LDHA_LDHB_A1B3 → enzyme_LDH_L | protein compartment | - | LDHB or (LDHA and LDHB) or LDHA | -
enzyme_LDH_L_rev_pc concentration | 1.14475 cplx_HETEROTETRAMER_LDHA_LDHB_A1B3 → enzyme_LDH_L_rev | protein compartment | - | LDHB or (LDHA and LDHB) or LDHA | -
cplx_HETEROTETRAMER_LDHA_LDHB_A2B2_pc concentration | 2 protein_LDHA + 2 protein_LDHB → cplx_HETEROTETRAMER_LDHA_LDHB_A2B2 | protein compartment | - | LDHA and LDHB | -
cplx_HETEROTETRAMER_LDHA_LDHB_A2B2_pc concentration | cplx_HETEROTETRAMER_LDHA_LDHB_A2B2 → | protein compartment | - | LDHA and LDHB | -
enzyme_LDH_L_pc concentration | 1.1451 cplx_HETEROTETRAMER_LDHA_LDHB_A2B2 → enzyme_LDH_L | protein compartment | - | LDHB or (LDHA and LDHB) or LDHA | -
enzyme_LDH_L_rev_pc concentration | 1.1451 cplx_HETEROTETRAMER_LDHA_LDHB_A2B2 → enzyme_LDH_L_rev | protein compartment | - | LDHB or (LDHA and LDHB) or LDHA | -
cplx_HETEROTETRAMER_LDHA_LDHB_A3B1_pc concentration | 3 protein_LDHA + protein_LDHB → cplx_HETEROTETRAMER_LDHA_LDHB_A3B1 | protein compartment | - | LDHA and LDHB | -
cplx_HETEROTETRAMER_LDHA_LDHB_A3B1_pc concentration | cplx_HETEROTETRAMER_LDHA_LDHB_A3B1 → | protein compartment | - | LDHA and LDHB | -
enzyme_LDH_L_pc concentration | 1.14544 cplx_HETEROTETRAMER_LDHA_LDHB_A3B1 → enzyme_LDH_L | protein compartment | - | LDHB or (LDHA and LDHB) or LDHA | -
enzyme_LDH_L_rev_pc concentration | 1.14544 cplx_HETEROTETRAMER_LDHA_LDHB_A3B1 → enzyme_LDH_L_rev | protein compartment | - | LDHB or (LDHA and LDHB) or LDHA | -
cplx_HOMOTETRAMER_LDHB_pc concentration | 4 protein_LDHB → cplx_HOMOTETRAMER_LDHB | protein compartment | - | LDHB | -
cplx_HOMOTETRAMER_LDHB_pc concentration | cplx_HOMOTETRAMER_LDHB → | protein compartment | - | LDHB | -
enzyme_LDH_L_pc concentration | 1.1444 cplx_HOMOTETRAMER_LDHB → enzyme_LDH_L | protein compartment | - | LDHB or (LDHA and LDHB) or LDHA | -
enzyme_LDH_L_rev_pc concentration | 1.1444 cplx_HOMOTETRAMER_LDHB → enzyme_LDH_L_rev | protein compartment | - | LDHB or (LDHA and LDHB) or LDHA | -
cplx_HOMODIMER_LHPP_pc concentration | 2 protein_LHPP → cplx_HOMODIMER_LHPP | protein compartment | - | LHPP | -
cplx_HOMODIMER_LHPP_pc concentration | cplx_HOMODIMER_LHPP → | protein compartment | - | LHPP | -
enzyme_PPA_pc concentration | 0.573472 cplx_HOMODIMER_LHPP → enzyme_PPA | protein compartment | - | PPA1 or LHPP or PRUNE1 or PPA2 | -
enzyme_PPA_pc concentration | enzyme_PPA → | protein compartment | - | PPA1 or LHPP or PRUNE1 or PPA2 | -
cplx_HOMOTETRAMER_NT5C2_pc concentration | 4 protein_NT5C2 → cplx_HOMOTETRAMER_NT5C2 | protein compartment | - | NT5C2 | -
cplx_HOMOTETRAMER_NT5C2_pc concentration | cplx_HOMOTETRAMER_NT5C2 → | protein compartment | - | NT5C2 | -
enzyme_NTDAMP_pc concentration | 1.7585 cplx_HOMOTETRAMER_NT5C2 → enzyme_NTDAMP | protein compartment | - | NT5C2 | -
enzyme_NTDAMP_pc concentration | enzyme_NTDAMP → | protein compartment | - | NT5C2 | -
enzyme_NTDIMP_pc concentration | 1.7585 cplx_HOMOTETRAMER_NT5C2 → enzyme_NTDIMP | protein compartment | - | NT5C2 | -
enzyme_NTDIMP_pc concentration | enzyme_NTDIMP → | protein compartment | - | NT5C2 | -
cplx_HOMOTRIMER_P2RX1_pc concentration | 3 protein_P2RX1 → cplx_HOMOTRIMER_P2RX1 | protein compartment | - | P2RX1 | -
cplx_HOMOTRIMER_P2RX1_pc concentration | cplx_HOMOTRIMER_P2RX1 → | protein compartment | - | P2RX1 | -
enzyme_Kt1_pc concentration | 1.07595 cplx_HOMOTRIMER_P2RX1 → enzyme_Kt1 | protein compartment | - | KCNN4 or KCNAB2 or KCNK5 or PIEZO1 or P2RX1 or P2RX2 or P2RX7 or PANX1 or GRIA1 or TMEM109 or SLC22A4 or VDAC1 | -
enzyme_NAt_pc concentration | 1.07595 cplx_HOMOTRIMER_P2RX1 → enzyme_NAt | protein compartment | - | SCN9A or SCN4A or PIEZO1 or P2RX1 or P2RX2 or P2RX7 or PANX1 or GRIA1 or VDAC1 | -
enzyme_CA2t_pc concentration | 1.07595 cplx_HOMOTRIMER_P2RX1 → enzyme_CA2t | protein compartment | - | CACNA1A or GRIA1 or TRPC6 or TRPV2 or PIEZO1 or P2RX1 or P2RX2 or P2RX7 or PANX1 or TMEM109 or VDAC1 | -
cplx_HOMOTRIMER_P2RX2_pc concentration | 3 protein_P2RX2 → cplx_HOMOTRIMER_P2RX2 | protein compartment | - | P2RX2 | -
cplx_HOMOTRIMER_P2RX2_pc concentration | cplx_HOMOTRIMER_P2RX2 → | protein compartment | - | P2RX2 | -
enzyme_Kt1_pc concentration | 1.19527 cplx_HOMOTRIMER_P2RX2 → enzyme_Kt1 | protein compartment | - | KCNN4 or KCNAB2 or KCNK5 or PIEZO1 or P2RX1 or P2RX2 or P2RX7 or PANX1 or GRIA1 or TMEM109 or SLC22A4 or VDAC1 | -
enzyme_NAt_pc concentration | 1.19527 cplx_HOMOTRIMER_P2RX2 → enzyme_NAt | protein compartment | - | SCN9A or SCN4A or PIEZO1 or P2RX1 or P2RX2 or P2RX7 or PANX1 or GRIA1 or VDAC1 | -
enzyme_CA2t_pc concentration | 1.19527 cplx_HOMOTRIMER_P2RX2 → enzyme_CA2t | protein compartment | - | CACNA1A or GRIA1 or TRPC6 or TRPV2 or PIEZO1 or P2RX1 or P2RX2 or P2RX7 or PANX1 or TMEM109 or VDAC1 | -
cplx_HOMOTRIMER_P2RX7_pc concentration | 3 protein_P2RX7 → cplx_HOMOTRIMER_P2RX7 | protein compartment | - | P2RX7 | -
cplx_HOMOTRIMER_P2RX7_pc concentration | cplx_HOMOTRIMER_P2RX7 → | protein compartment | - | P2RX7 | -
enzyme_Kt1_pc concentration | 1.4764 cplx_HOMOTRIMER_P2RX7 → enzyme_Kt1 | protein compartment | - | KCNN4 or KCNAB2 or KCNK5 or PIEZO1 or P2RX1 or P2RX2 or P2RX7 or PANX1 or GRIA1 or TMEM109 or SLC22A4 or VDAC1 | -
enzyme_NAt_pc concentration | 1.4764 cplx_HOMOTRIMER_P2RX7 → enzyme_NAt | protein compartment | - | SCN9A or SCN4A or PIEZO1 or P2RX1 or P2RX2 or P2RX7 or PANX1 or GRIA1 or VDAC1 | -
enzyme_CA2t_pc concentration | 1.4764 cplx_HOMOTRIMER_P2RX7 → enzyme_CA2t | protein compartment | - | CACNA1A or GRIA1 or TRPC6 or TRPV2 or PIEZO1 or P2RX1 or P2RX2 or P2RX7 or PANX1 or TMEM109 or VDAC1 | -
cplx_HOMOHEPTAMER_PANX1_pc concentration | 7 protein_PANX1 → cplx_HOMOHEPTAMER_PANX1 | protein compartment | - | PANX1 | -
cplx_HOMOHEPTAMER_PANX1_pc concentration | cplx_HOMOHEPTAMER_PANX1 → | protein compartment | - | PANX1 | -
enzyme_Kt1_pc concentration | 2.13403 cplx_HOMOHEPTAMER_PANX1 → enzyme_Kt1 | protein compartment | - | KCNN4 or KCNAB2 or KCNK5 or PIEZO1 or P2RX1 or P2RX2 or P2RX7 or PANX1 or GRIA1 or TMEM109 or SLC22A4 or VDAC1 | -